A KEGG organism pathway
Organism: Pseudonocardia sp. HH130629-09 (Prokaryotes > Bacteria > Actinomycetota > Pseudonocardia)
Projected from a reference pathway through KEGG orthologs, so not all of it need apply to this organism.

## Reaction sequence 1
(1) D-Galactose <=> alpha-D-Galactose (R10619, EC 5.1.3.3). Catalysed by aldose 1-epimerase: XF36_09825.
(2) alpha-D-Galactose => alpha-D-Galactose 1-phosphate. ATP + alpha-D-Galactose <=> ADP + alpha-D-Galactose 1-phosphate (R01092, EC 2.7.1.6). Catalysed by galactokinase: XF36_09775.
(3) alpha-D-Galactose 1-phosphate + UDP-glucose <=> UDP-alpha-D-galactose + D-Glucose 1-phosphate. UDP-glucose + alpha-D-Galactose 1-phosphate <=> D-Glucose 1-phosphate + UDP-alpha-D-galactose (R00955, EC 2.7.7.12). Catalysed by UDPglucose--hexose-1-phosphate uridylyltransferase: XF36_07740.
(4) UDP-alpha-D-galactose <=> UDP-glucose. UDP-glucose <=> UDP-alpha-D-galactose (R00291, EC 5.1.3.2). Catalysed by UDP-glucose 4-epimerase: XF36_08575, XF36_00435, XF36_24745, XF36_27745.

## Further reactions
  UDP-alpha-D-galactose <=> UDP-alpha-D-galactofuranose (R00505, EC 5.4.99.9). Catalysed by UDP-galactopyranose mutase: XF36_24885.
  D-Tagatose 6-phosphate <=> D-Tagatose 1,6-bisphosphate. D-Tagatose 6-phosphate + ATP <=> D-Tagatose 1,6-bisphosphate + ADP (R03236, EC 2.7.1.11). Catalysed by 6-phosphofructokinase 1: XF36_26170.
  D-Tagatose 6-phosphate <=> D-Tagatose 1,6-bisphosphate. CTP + D-Tagatose 6-phosphate <=> CDP + D-Tagatose 1,6-bisphosphate (R03237, EC 2.7.1.11). Catalysed by 6-phosphofructokinase 1: XF36_26170.
  D-Tagatose 6-phosphate <=> D-Tagatose 1,6-bisphosphate. UTP + D-Tagatose 6-phosphate <=> UDP + D-Tagatose 1,6-bisphosphate (R03238, EC 2.7.1.11). Catalysed by 6-phosphofructokinase 1: XF36_26170.
  D-Tagatose 6-phosphate <=> D-Tagatose 1,6-bisphosphate. ITP + D-Tagatose 6-phosphate <=> IDP + D-Tagatose 1,6-bisphosphate (R03239, EC 2.7.1.11). Catalysed by 6-phosphofructokinase 1: XF36_26170.
  alpha-D-Glucose <=> alpha-D-Glucose 6-phosphate. ATP + alpha-D-Glucose <=> ADP + alpha-D-Glucose 6-phosphate (R01786, EC 2.7.1.2). Catalysed by glucokinase: XF36_16365, XF36_08075.
  Sucrose => D-Glucose + D-Fructose. Sucrose + H2O <=> D-Fructose + D-Glucose (R00801, EC 3.2.1.20). Catalysed by alpha-glucosidase: XF36_05400.
  D-Glucose 1-phosphate <=> UDP-glucose. UTP + D-Glucose 1-phosphate <=> Diphosphate + UDP-glucose (R00289, EC 2.7.7.9). Catalysed by UTP--glucose-1-phosphate uridylyltransferase: XF36_21295.
  D-Glucose 1-phosphate <=> alpha-D-Glucose 6-phosphate (R00959, EC 5.4.2.2). Catalysed by phosphoglucomutase: XF36_09895.

Name of this pathway: Galactose metabolism - Pseudonocardia sp. HH130629-09
KEGG pathway pseh00052
Class: Metabolism > Carbohydrate metabolism

## Modules complete in this genome
  Galactose degradation, Leloir pathway, galactose => alpha-D-glucose-1P (M00632)
  UDP-Gal biosynthesis, Gal => UDP-Gal (M00554)
  UDP-Galf biosynthesis, UDP-Glc => UDP-Galf (M01004)
